One subsystem of protein (wtscott31/megasphaera-mjr8396c-gem), a genome-scale metabolic model of Bifidobacterium adolescentis: 5 reactions and 5 genes.

1. Carbon-dioxide:ammonia ligase (ADP-forming,carbamate-phosphorylating), EC 6.3.4.16
   H2O + CO2 + 2 ATP + NH3 => Phosphate + 3 H+ + 2 ADP + Carbamoylphosphate  (cytosol)
   Genes: WP_038444281.1
   KEGG R00149; MetaNetX MNXR96884

2. Carbamoyl-phosphate:L-ornithine carbamoyltransferase, EC 2.1.3.3
   Carbamoylphosphate + Ornithine => Phosphate + H+ + Citrulline  (cytosol)
   Genes: WP_011743279.1
   KEGG R01398; MetaNetX MNXR102137

3. L-Citrulline:L-aspartate ligase (AMP-forming), EC 6.3.4.5
   ATP + L-Aspartate + Citrulline => PPi + 2 H+ + AMP + L-Argininosuccinate  (cytosol)
   Genes: WP_011743278.1
   MetaNetX MNXR95949

4. 2-(Nomega-L-arginino)succinate arginine-lyase (fumarate-forming), EC 4.3.2.1
   L-Argininosuccinate <=> Fumarate + L-Arginine  (cytosol)
   Genes: WP_035010903.1
   MetaNetX MNXR95948

5. rxn07456, EC 6.3.5.5
   2 ATP + NH3 + H2CO3 => Phosphate + 2 H+ + 2 ADP + Carbamoylphosphate  (cytosol)
   Genes: WP_003808613.1 and WP_038444281.1
   KEGG R07641; MetaNetX MNXR96486

Subsystem: urea cycle